Pyruvate Metabolism in Homo sapiens
Subsystem of Homo sapiens (RyanYip-Kat/scCompass), a genome-scale metabolic model of Homo sapiens. It holds 31 reactions and 40 genes.

- Acetyl-CoA + H2O => Acetate + CoA + H+ in the cytosol. ACOAHi, encoded by ACOT12.
- Acetone + H+ + NADPH + O2 => Acetol + H2O + NADP+ in the cytosol. Acetone monooxygenase, encoded by CYP2E1.
- Acetol + H+ + NADPH + O2 => 2 H2O + Methylglyoxal + NADP+ in the cytosol. Acetol monooxygenase, encoded by CYP2E1.
- H+ + Methylglyoxal + NADPH => Acetol + NADP+ in the cytosol. Aldose reductase (methylglyoxal) (EC 1.1.1, 1.1.1.-), encoded by AKR1A1 or AKR1A1 or AKR7A2 or AKR1B1.
- Acetol + H+ + NADPH => (S)-Propane-1,2-diol + NADP+ in the cytosol. Aldose reductase (acetol), encoded by AKR1A1 or AKR1A1 or AKR7A2 or AKR1B1.
- (S)-Propane-1,2-diol + NAD+ => H+ + L-Lactaldehyde + NADH in the cytosol. ALCD21 L, encoded by (ADH1B and ADH1C) or (ADH1C and ADH1A) or ADH4 or PTGR3 or ADH5 or ADH1B or ADH6 or (ADH1B and ADH1A) or ADH1C or ADHFE1 or ADH1A or PTGR3 or ADH7.
- L-Lactaldehyde + NAD+ => H+ + Methylglyoxal + NADH in the cytosol. ALCD22 L (EC 1.1.1.21, 1.1.1.6, 1.1.1.78), encoded by ADH7 or ADH1B or ADH5 or PTGR3 or ADH4 or ADHFE1 or ADH1C or (ADH1C and ADH1A) or ADH6 or (ADH1B and ADH1A) or ADH1A or PTGR3 or (ADH1B and ADH1C).
- D-Lactaldehyde + NADP+ <=> H+ + Methylglyoxal + NADPH in the cytosol. D-lactaldehyde dehydrogenase, encoded by GRHPR.
- H+ + Methylglyoxal + NADPH => D-Lactaldehyde + NADP+ in the cytosol. D-Lactaldehyde:NADP+ 1-oxidoreductase, encoded by AKR1A1 or AKR1A1 or AKR7A2 or AKR1B1.
- D-Lactaldehyde + NAD+ => H+ + Methylglyoxal + NADH in the cytosol. (R)-Lactaldehyde:NAD+ oxidoreductase, encoded by ADH7 or ADH1B or ADH5 or PTGR3 or ADH4 or ADHFE1 or ADH1C or (ADH1C and ADH1A) or ADH6 or (ADH1B and ADH1A) or ADH1A or PTGR3 or (ADH1B and ADH1C).
- H+ + Methylglyoxal + NADH => D-Lactaldehyde + NAD+ in the cytosol. D-Lactaldehyde:NAD+ 1-oxidoreductase (EC 1.1.1.78, 1.1.1.79), encoded by AKR7A2.
- Reduced glutathione + D-Lactaldehyde + NAD+ <=> H+ + (R)-S-Lactoylglutathione + NADH in the cytosol. D-Lactaldehyde NAD+ oxidoreductase (glutathione-formylating), encoded by ADH5.
- H2O + (R)-S-Lactoylglutathione => Reduced glutathione + H+ + D-Lactate in the cytosol. Hydroxyacylglutathione hydrolase (EC 3.1.2.6), encoded by HAGHL or HAGH or HAGHL.
- Reduced glutathione + Methylglyoxal => (R)-S-Lactoylglutathione in the cytosol. Lactoylglutathione lyase (EC 4.4.1.5), encoded by GLO1.
- D-Lactate + NAD+ <=> H+ + NADH + Pyruvate in the cytosol. D-lactate dehydrogenase (EC 1.1.1.28), encoded by LDHD or LDHD.
- H2O + D-Lactaldehyde + NAD+ => 2 H+ + D-Lactate + NADH in the cytosol. LCADi D (EC 1.2.1.23, 1.2.1.3), encoded by ALDH7A1 or ALDH1A1 or ALDH1A2 or ALDH3A2 or ALDH9A1 or ALDH3A1 or ALDH1A2 or ALDH3B2 or ALDH3B1 or ALDH1A2 or ALDH1A3.
- H+ + D-Lactaldehyde + NADH => (R)-Propane-1,2-diol + NAD+ in the cytosol. Lacaldehyde reductase (R-propane-1,2-diol forming) (EC 1.1.1.77), encoded by AKR7A2.
- (R)-Propane-1,2-diol + NAD+ => H+ + D-Lactaldehyde + NADH in the cytosol. ALCD21 D (EC 1.1.1.77), encoded by PTGR3 or (ADH1B and ADH1C) or ADH6 or (ADH1B and ADH1A) or ADH5 or PTGR3 or ADH4 or ADH1B or ADH7 or ADH1A or ADHFE1 or (ADH1C and ADH1A) or ADH1C.
- H+ + D-Lactaldehyde + NADPH => (R)-Propane-1,2-diol + NADP+ in the cytosol. Propane-1,2-diol:NADP+ 1-oxidoreductase (EC 1.1.1), encoded by AKR1A1 or AKR7A2 or AKR1B1 or AKR1A1.
- H2O + L-Lactaldehyde + NAD+ => 2 H+ + L-Lactate + NADH in the cytosol. Lactaldehyde dehydrogenase (EC 1.2.1.22), encoded by ALDH7A1 or ALDH1A1 or ALDH1A2 or ALDH3A2 or ALDH9A1 or ALDH3A1 or ALDH1A2 or ALDH3B2 or ALDH3B1 or ALDH1A2 or ALDH1A3.
- 2 Ferricytochrome c [mitochondria] + L-Lactate [cytosol] => 2 Ferrocytochrome C [mitochondria] + 2 H+ [cytosol] + Pyruvate [cytosol]. L  LACDcm, encoded by CYB5D1.
- H2O + (R)-S-Lactoylglutathione => Reduced glutathione + H+ + D-Lactate in the mitochondria. Hydroxyacylglutathione hydrolase  mitochondrial (EC 3.1.2.6), encoded by HAGH.
- H2O + D-Lactaldehyde + NAD+ => 2 H+ + D-Lactate + NADH in the mitochondria. LCADi Dm (EC 1.2.1.23, 1.2.1.3), encoded by ALDH4A1 or ALDH6A1 or ALDH5A1 or ALDH5A1 or ALDH2 or ALDH1B1 or ALDH18A1 or ALDH4A1.
- H2O + L-Lactaldehyde + NAD+ => 2 H+ + L-Lactate + NADH in the mitochondria. Lactaldehyde dehydrogenase, mitochondrial (EC 1.2.1.22), encoded by ALDH4A1 or ALDH6A1 or ALDH5A1 or ALDH5A1 or ALDH2 or ALDH1B1 or ALDH18A1 or ALDH4A1.
- L-Lactate + NAD+ <=> H+ + NADH + Pyruvate in the mitochondria. LDH Lm (EC 1.1.1.27), encoded by LDHA.
- ATP + Bicarbonate + Pyruvate => ADP + H+ + Oxaloacetate + Phosphate in the mitochondria. Pyruvate carboxylase (EC 6.4.1.1), encoded by PC or PC.
- L-Malate + NAD+ => CO2 + NADH + Pyruvate in the mitochondria. Malic enzyme  NAD   mitochondrial (EC 1.1.1.38, 1.1.1.39), encoded by ME2.
- L-Malate + NADP+ => CO2 + NADPH + Pyruvate in the cytosol. Malic enzyme (NADP) (EC 1.1.1.40), encoded by ME1.
- L-Malate + NADP+ => CO2 + NADPH + Pyruvate in the mitochondria. Malic enzyme  NADP   mitochondrial (EC 1.1.1.40), encoded by ME2 or ME3.
- Dihydroxyacetone phosphate => Methylglyoxal + Phosphate in the cytosol. Methylglyoxal synthase (EC 4.2.3.3), no gene assigned.
- Glyceraldehyde 3-phosphate => Methylglyoxal + Phosphate in the cytosol. Methyglyoxylate synthase 2 (from g3p), no gene assigned.